1720294.6 (emmamglass/ProbioticsAndWomensHealth): Reactions with no subsystem
Organism: Eisenbergiella massiliensis
102 reactions and 300 genes.
The model names genes by KEGG entries, such as lacy:A4V08_18425. These are probably homologs, not this organism's own genes.

- Dihydrolipoamide + NAD <-> Lipoamide + NADH + H+ in the cytosol. Dihydrolipoamide Dehydrogenase (EC 1.8.1.4), encoded by lacy:A4V08_18425 or aff:H3L97_08110.
- H+ + 3-Methyl-2-oxobutanoate + Lipoamide -> S-(2-Methylpropionyl)-dihydrolipoamide + CO2 in the cytosol. 3-Methyl-2-Oxobutanoate:Lipoamide Oxidoreductase(Decarboxylating And Acceptor-2-Methylpropanoylating) (EC 1.2.4.4), encoded by phm:PSMK_10410.
- 2-Oxo-3-methylvalerate + H+ + Lipoamide <-> S-(2-Methylbutanoyl)-dihydrolipoamide + CO2 in the cytosol. 2-oxoisovalerate dehydrogenase, putative / 3-methyl-2-oxobutanoate dehydrogenase, putative / branched-chain alpha-keto acid dehydrogenase E1 alpha subunit, putative (EC 1.2.4.4), encoded by phm:PSMK_10410.
- H2O + Melibiose <-> Galactose + ALPHA-D-GLUCOSE in the cytosol. Melibiose Galactohydrolase (Glc-A), encoded by pswu:SY83_02135 or cew:EKH84_20065 or blau:DQQ01_15745 or anr:Ana3638_24540 or mas:Mahau_1075 or ppsc:EHS13_21410 or cthd:CDO33_10450 or bpro:PMF13cell1_00623 or hvo:HVO_B0343 or anr:Ana3638_17035 or anr:Ana3638_22800.
- D-Glucose + Galactose -> LACT + H2O in the cytosol. B-Galactosidase (EC 3.2.1.108, 3.2.1.23), encoded by tsc:TSC_c19250 or mro:MROS_0969 or pms:KNP414_06207 or pmw:B2K_29645 or psac:PSM36_2067 or rto:RTO_24980 or psn:Pedsa_3402 or byl:A4V09_17690 or mas:Mahau_2606 or rim:ROI_09940 or alus:STSP2_02529 or lacy:A4V08_18290 or pdh:B9T62_23350 or pri:PRIO_5423 or anr:Ana3638_10325 or byl:A4V09_08790 or pmq:PM3016_3603 or loki:Lokiarch_38350 or lrs:PX52LOC_03356 or ppsc:EHS13_23200 or cchv:BTM20_08300 or ccel:CCDG5_0059 or pgm:PGRAT_12305 or anr:Ana3638_07945 or pms:KNP414_03153 or alus:STSP2_01427 or hyz:AXW84_20265 or tth:TT_P0220 or ppol:X809_40820.
- Adenosine 3-5-bisphosphate + H2O -> AMP + Phosphate in the cytosol. 3'(2'),5'-BISPHOSPHATE-NUCLEOTIDASE-RXN (EC 3.1.3.7), encoded by mas:Mahau_0661 or acou:A5CBH24_14100 or csr:Cspa_c23210 or salf:SMD44_05723 or byl:A4V09_11650 or deu:DBW_1276 or bhu:bhn_I1616 or thz:CELL2_06300 or dat:HRM2_10850.
- 2 GTP <-> cdiGMP + 2 PPi + 2 H+ in the cytosol. Pled (EC 2.7.7.65), encoded by gpi:GPICK_07395 or hyo:NNO_1164 or arc:ABLL_1602 or gtl:EP073_05690 or sua:Saut_0637 or masw:AM586_19380 or ddr:Deide_2p00540 or tjr:TherJR_1765 or stha:NCTC11429_05170 or pdx:Psed_6431 or aar:Acear_0873 or nlc:EBAPG3_012010 or mln:A9174_18875 or dal:Dalk_2974 or cthe:Chro_1602 or awa:AA650_14330 or mgm:Mmc1_2943 or emt:CPZ25_011810 or fsi:Flexsi_2012 or ric:BA173_00510 or dpr:Despr_0118 or drm:Dred_1554 or rpod:E0E05_07375 or nap:C3L23_05350 or deu:DBW_2914 or kst:KSMBR1_1896 or kal:KALB_2852 or ddf:DEFDS_0225 or afl:Aflv_1936 or sua:Saut_1873 or arb:A9P82_06070 or agi:FSB73_00420 or psuu:Psuf_074940 or hbv:ABIV_0918 or arac:E0W69_007880 or gtl:EP073_00665 or glu:F0M17_15450 or mls:MSLAZ_1145 or mtim:DIR46_02860 or arp:NIES39_J01280 or lrs:PX52LOC_02378 or pcay:FRD00_14370 or nsa:Nitsa_1620 or mpy:Mpsy_3013 or cpaf:C6V80_04745 or gme:Gmet_0069 or sob:CSE16_11705 or cps:CPS_3631 or gba:J421_2715 or dsa:Desal_0543 or hebr:AEBR_0662 or caby:Cabys_1654 or dap:Dacet_1843 or wsu:WS0344 or lsd:EMK97_18055 or saga:M5M_09825 or alp:LPB137_07020 or sus:Acid_4616 or mpli:E1742_00420 or afw:Anae109_2257 or mpy:Mpsy_1340 or psor:RSJ16_12410 or mzi:HWN40_09105 or nam:NAMH_1049 or clj:CLJU_c28290 or bpro:PMF13cell1_03720 or salq:SYNTR_2283 or mrm:A7982_06421 or mzi:HWN40_06070 or mbak:MSBR3_0584 or mbu:Mbur_2108 or pdc:CDIF630_00650 or chit:FW415_19480 or dalk:DSCA_18480 or ark:D6B99_09295 or azz:DEW08_14620 or gpa:GPA_18190 or sde:Sde_0664 or gca:Galf_1641 or cck:Ccar_06880 or pek:FFJ24_001360.
- H2O + cdiGMP <-> 5'-Phosphoguanylyl(3'->5')guanosine + H+ in the cytosol. Phosphodiesterase (Misleading) (EC 3.1.4.52), encoded by keu:S101446_02025 or gxl:H845_1457 or lbq:CKQ53_14005 or gxy:GLX_14440 or ery:CP97_09205 or ksc:CD178_02739 or kna:B0W47_00965 or scot:HBA18_16695 or pzu:PHZ_c0552 or cir:C2U53_22115.
- 2-Propyn-1-al + H2O + NAD <-> Propynoate + NADH + 2 H+ in the cytosol. 2-Propyn-1-al:NAD+ oxidoreductase (EC 1.2.1.3), encoded by blau:DQQ01_10875.
- UDP-L-arabinofuranose <-> UDP-L-arabinose in the cytosol. Os03g0599800 protein (EC 5.4.99.30), encoded by cek:D0B88_18290 or cac:CA_C2169 or bhan:CGC63_04595.
- Cyanoglycoside + H2O <-> Cyanohydrin + D-Glucose in the cytosol. Cyanoglycoside glucohydrolase (EC 3.2.1.21), encoded by bpro:PMF13cell1_03439 or anr:Ana3638_22670 or byl:A4V09_02100 or syi:SB49_03225 or pfla:Pflav_048140 or now:GBF35_11770 or cbe:Cbei_3765 or byl:A4V09_22630 or bpro:PMF13cell1_02541 or rch:RUM_10120 or paee:R70331_11695 or mfol:DXT68_14260 or rix:RO1_07100 or rto:RTO_24470 or paeh:H70357_08165 or noa:BKM31_32915 or rix:RO1_24560 or cbe:Cbei_3868 or bpro:PMF13cell1_01365 or tco:Theco_1034 or psei:GCE65_08370 or dtn:DTL3_1324 or rix:RO1_07090.
- Purine + Ribose 1-phosphate -> Nebularine + Phosphate in the cytosol. Purine-Nucleoside:Phosphate Ribosyltransferase (EC 2.4.2.1), encoded by ols:Olsu_1422 or bhu:bhn_I1293 or apv:Apar_0977.
- GDP-mannose + D-GlcA-beta-(1->2)-D-Man-alpha-(1->3)-D-Glc-beta-(1->4)-D-Glc-alpha-1-diphospho-ditrans,octacis-undecaprenol <-> D-Man-beta-(1,4)- GlcA-beta-(1,2)-D-Man-alpha-(1,3)-D-Glc-beta-(1,4)-Glc-alpha-1-diphosphoundecaprenol + GDP in the cytosol. GDP-mannose:GlcA-beta-(1->2)-D-Man-alpha-(1->3)-D-Glc-beta-(1->4)-D-Glc-alpha-1-diphospho-ditrans,octacis-undecaprenol 4-beta-mannosyltransferase (EC 2.4.1.251), encoded by hau:Haur_0821.
- 2-Oxobutyrate + 2-Hydroxyethyl-ThPP <-> 2-Aceto-2-hydroxybutanoate + TPP in the cytosol. (S)-2-Aceto-2-hydroxybutanoate pyruvate-lyase (carboxylating) (EC 2.2.1.6), encoded by bhu:bhn_I1564 or ruk:A4V00_18180 or bpb:bpr_I1658 or bhu:bhn_I1563 or mer:MMINT_12090 or bpb:bpr_I1339.
- 2-Hydroxyethyl-ThPP + Pyruvate <-> TPP + (2S)-2-hydroxy-2-methyl-3-oxobutanoate in the cytosol. (S)-2-Acetolactate pyruvate-lyase (carboxylating) (EC 2.2.1.6), encoded by bhu:bhn_I1564 or ruk:A4V00_18180 or bpb:bpr_I1658 or bhu:bhn_I1563 or mer:MMINT_12090 or bpb:bpr_I1339.
- Pyruvate + 2-Hydroxyethyl-ThPP <-> TPP + ALCTT in the cytosol. 2-Acetolactate pyruvate-lyase (carboxylating) (EC 2.2.1.6), encoded by bhu:bhn_I1564 or ruk:A4V00_18180 or bpb:bpr_I1658 or bhu:bhn_I1563 or mer:MMINT_12090 or bpb:bpr_I1339.
- N-Acetylmuramoyl-Ala + H2O <-> N-Acetyl-D-muramoate + L-Alanine in the cytosol. N-Acetylmuramoyl-Ala amidohydrolase (EC 3.5.1.28), encoded by rix:RO1_40940 or blau:DQQ01_01070 or lys:LBYS11_15145 or arf:AR1Y2_1172 or cth:Cthe_0605 or rgn:RGna_14430 or kur:ASO14_903 or mpro:BJP34_10035 or aft:BBF96_05200 or dmi:Desmer_1555 or era:ERE_06530 or tap:GZ22_02950 or bhu:bhn_I1365 or rst:ATY39_07855 or cby:CLM_0254 or lao:AOX59_14590 or btn:BTF1_32901 or mfun:GXM21_11215 or kzo:NCTC404_02052 or scp:HMPREF0833_11374 or lacy:A4V08_19760 or bwe:BcerKBAB4_5027 or bmyo:BG05_815 or apak:AP3564_11410 or acel:acsn021_09310.
- 0.5 L-Alanine + 0.25 L-Arginine + 0.5 L-Asparagine + 0.5 L-Aspartate + 0.05 L-Cysteine + 0.25 L-Glutamine + 0.5 L-Glutamate + 0.5 Glycine + 0.05 L-Histidine + 0.5 L-Isoleucine + 0.5 L-Leucine + 0.5 L-Lysine + 0.25 L-Methionine + 0.5 L-Phenylalanine + 0.25 L-Proline + 0.5 L-Serine + 0.5 L-Threonine + 0.05 L-Tryptophan + 0.25 L-Tyrosine + 0.5 L-Valine + H2O + 20 ATP -> Protein biosynthesis + 20 ADP + 20 Phosphate in the cytosol. Protein biosynthesis, no gene assigned.
- 0.4 Protein biosynthesis + 0.15 RNA transcription + 0.05 DNA replication + 0.05 Lipid + 0.2 Cofactor Pool + 20 H2O + 20 ATP -> Biomass + 20 ADP + 20 Phosphate in the cytosol. Biomass Reaction, no gene assigned.
- dTDPglucose <-> dTDP-galactose in the cytosol. dTDPglucose 4-epimerase (EC 5.1.3.2), encoded by gfe:Gferi_06965 or tsh:Tsac_0599 or blab:EYS05_02430 or mets:DK389_00190.
- 3 H2O + NADP + H2S <-> Sulfite + NADPH + 5 H+ in the cytosol. Hydrogen Sulfide Nadp Oxidoreductase, encoded by fpla:A4U99_02960 or acac:EYQ97_10020 or tsh:Tsac_1655 or fpla:A4U99_02970.
- H2S2O3 + O-Acetyl-L-serine + trdrd <-> Acetate + H+ + Sulfite + L-Cysteine + trdox in the cytosol. O3-Acetyl-L-serine acetate-lyase (adding hydrogen sulfide) (EC 2.5.1.47, 2.5.1.49), encoded by bprs:CK3_15580 or tbe:Trebr_0504 or taz:TREAZ_3199 or cso:CLS_27330 or gfe:Gferi_06120 or pfla:Pflav_073950.
- D-Glc-beta-(1->4)-Glc-alpha-1-diphospho-ditrans,octacis-undecaprenol + GDP-mannose <-> D-Man-alpha-(1->3)-D-Glc-beta-(1->4)-D-Glc-alpha-1-diphospho-ditrans,octacis-undecaprenol + GDP in the cytosol. GDP-mannose:D-Glc-beta-(1->4)-Glc-alpha-1-diphospho-ditrans,octacis-undecaprenol 3-alpha-mannosyltransferase (EC 2.4.1.252), encoded by sjp:SJA_C2-01960.
- Starch <-> Dextrin in the cytosol. Alpha-Amylase, Amy3, Putative / 1,4-Alpha-D-Glucan Glucanohydrolase, Putative (EC 3.2.1.1), encoded by badl:BADO_1639 or ccb:Clocel_4279.
- H2O + NAD + UDP-glucose -> UDPglucuronate + NADH + 4 H+ in the cytosol. Udp Glucose Nad 6 Oxidoreductase, encoded by psab:PSAB_18470 or sst:SSUST3_0748 or bfi:CIY_26160 or rto:RTO_19030 or eha:Ethha_0653.
- N-Acetyl-beta-D-galactosaminyl-(1->4)-beta-D- glucuronosylproteoglycan + UDPglucuronate <-> beta-D-Glucuronosyl-(1->3)-N-acetyl-beta-D-galactosaminyl-(1->4)- beta-D-glucuronosylproteoglycan + UDP in the cytosol. Alpha-D-Glucuronate:N-Acetyl-Beta-D-Galactosaminyl-(1->4)-Beta-D-Glucuronosyl-Proteoglycan 3-Beta-Glucuronosyltransferase (EC 2.4.1.226), encoded by this:HZT40_01820 or aym:YM304_30210 or this:HZT40_01845.
- Se-Adenosylselenohomocysteine + H2O <-> Selenohomocysteine + Adenosine in the cytosol. Se-Adenosylselenohomocysteine hydrolase (EC 3.3.1.1), encoded by shi:Shel_17500 or rub:GBA63_00540.
- kdo2-lipid a + Undecaprenyl phosphate alpha-L-Ara4N <-> alpha-Kdo-(2->4)-alpha-Kdo-(2->6)-[4-P-L-Ara4N]-lipid A + (2Z,6Z,10Z,14Z,18Z,22Z,26Z,30Z,34E,38E)-3,7,11,15,19,23,27,31,35,39,43-undecamethyltetratetraconta-2,6,10,14,18,22,26,30,34,38,42-undecaen-1-yl phosphate in the cytosol. 4-amino-4-deoxy-alpha-L-arabinopyranosyl ditrans,octacis-undecaprenyl phosphate:KDO2-lipid A 4-amino-4-deoxy-alpha-L-arabinopyranosyltransferase (EC 2.4.2.43), encoded by stea:C0679_02385.
- (2Z,6Z,10Z,14Z,18Z,22Z,26Z,30Z,34E,38E)-3,7,11,15,19,23,27,31,35,39,43-undecamethyltetratetraconta-2,6,10,14,18,22,26,30,34,38,42-undecaen-1-yl phosphate + UDP-glucose <-> alpha-D-Glucopyranosyl-diphospho-ditrans,octacis-undecaprenol + UMP in the cytosol. UDP-glucose:ditrans,octacis-undecaprenyl-phosphate glucose phosphotransferase (EC 2.7.8.31), encoded by pbor:BSF38_00473 or hni:W911_04430 or saci:Sinac_5390 or psu:Psesu_2996.
- Lipid IV(A) + Undecaprenyl phosphate alpha-L-Ara4N <-> Lipid IIA + (2Z,6Z,10Z,14Z,18Z,22Z,26Z,30Z,34E,38E)-3,7,11,15,19,23,27,31,35,39,43-undecamethyltetratetraconta-2,6,10,14,18,22,26,30,34,38,42-undecaen-1-yl phosphate in the cytosol. Undecaprenyl Phosphate-Alpha-L-Ara4N Transferase (EC 2.4.2.43), encoded by stea:C0679_02385.
- kdo2-lipid iva + Undecaprenyl phosphate alpha-L-Ara4N <-> 4'-alpha-L-Ara4N-alpha-KDO-(2->4)-alpha-KDO-(2->6)-lipid IVA + (2Z,6Z,10Z,14Z,18Z,22Z,26Z,30Z,34E,38E)-3,7,11,15,19,23,27,31,35,39,43-undecamethyltetratetraconta-2,6,10,14,18,22,26,30,34,38,42-undecaen-1-yl phosphate in the cytosol. Undecaprenyl Phosphate-Alpha-L-Ara4N Transferase (EC 2.4.2.43), encoded by stea:C0679_02385.
- Dehydroferreirin + NADPH + 2 H+ <-> Ferreirin + NADP in the cytosol. ferreirin:NADP+ oxidoreductase (EC 1.3.1.45), encoded by dmr:Deima_0529 or dgo:DGo_CA2343.
- D-Glucuronyl-N-acetyl-1,3-beta-D-galactosaminylproteoglycan + UDP-N-acetyl-D-galactosamine <-> N-Acetyl-beta-D-galactosaminyl-1,4-beta-D-glucuronyl-N-acetyl-1,3- beta-D-galactosaminylproteoglycan + UDP in the cytosol. Udp-N-Acetyl-D-Galactosamine:D-Glucuronyl-N-Acetyl-1,3-Beta-D-Galactosaminylproteoglycan Beta-1,4-N-Acetylgalactosaminyltransferase (EC 2.4.1.175), encoded by this:HZT40_01820 or aym:YM304_30210 or this:HZT40_01845.
- 1,2-Diacyl-3-O-(alpha-D-glucopyranosyl)-sn-glycerol + UDP-glucose <-> Glcalpha1->2Glcalpha1->3acyl2Gro + UDP in the cytosol. Udp-Glucose:1,2-Diacyl-3-O-(Alpha-D-Glucopyranosyl)-Sn-Glycerol (1->2) Glucosyltransferase (EC 2.4.1.208), encoded by hhi:HAH_1939 or saca:FFV09_09745 or lbw:C3V36_09145.
- ATP + D-Fructose <-> ADP + H+ + D-fructose-6-phosphate in the cytosol. Fructokinase (EC 2.7.1.1, 2.7.1.4), encoded by rob:CK5_23610.
- Base Q + tRNA guanine <-> tRNA queuine + Guanine in the cytosol. tRNA-guanine:queuine tRNA-ribosyltransferase (EC 2.4.2.29), encoded by rho:RHOM_06200 or psf:PSE_3210.
- Glycodeoxycholate + H2O <-> Deoxycholate + Glycine in the cytosol. Glycodeoxycholate amidohydrolase (EC 3.5.1.24), encoded by sro:Sros_5941.
- Taurodeoxycholate + H2O <-> Taurine + Deoxycholate in the cytosol. Taurodeoxycholate amidohydrolase (EC 3.5.1.24), encoded by sro:Sros_5941.
- tRNA with a 3' cytidine + CTP <-> tRNA with a 3' CC + PPi + H+ in the cytosol. CTP:tRNA cytidylyltransferase (EC 2.7.7.72), encoded by jpo:G7058_11125 or rho:RHOM_02310.
- tRNA with a 3' CC + ATP <-> tRNA with a 3' CCA end + PPi + H+ in the cytosol. ATP:tRNA adenylyltransferase (EC 2.7.7.72), encoded by jpo:G7058_11125 or rho:RHOM_02310.
- Se-Methylselenocysteine + (5-L-Glutamyl)-peptide <-> 5-L-Glutamyl-Se-methylselenocysteine + Peptide in the cytosol. (5-L-Glutamyl)-Peptide:Se-Methylselenocysteine 5-Glutamyltransferase (EC 2.3.2.2), encoded by roo:G5S37_31785.
- Leukotriene C4 + H2O <-> LTD4 + 2-Aminoglutaric acid in the cytosol. gamma-glutamyltranspeptidase family protein (EC 2.3.2.2), encoded by roo:G5S37_31785.
- 2-Aminoglutaric acid + H+ + L-3-Cyanoalanine -> gamma-Glutamyl-3-aminopropiononitrile + H2O + CO2 in the cytosol. Gamma Glutamyl Beta Aminopropiononitrile Amidohydrolase, encoded by roo:G5S37_31785.
- 2 H+ + 2 Reducedferredoxin <-> 2 Oxidizedferredoxin + H2 in the cytosol. (FeFe)-hydrogenase (EC 1.12.7.2, 1.12.99.-), encoded by csep:CP523_07965 or eel:EUBELI_01405 or abi:Aboo_0673 or dalk:DSCA_39340 or nth:Nther_0884 or harc:HARCEL1_02940.
- 12 Reduced-ferredoxins + 40 H2O + 40 ATP + N2 <-> 12 Oxidized-ferredoxins + 40 ADP + 40 Phosphate + 2 NH3 + 26 H+ + 3 H2 in the cytosol. rxn41598_c (EC 1.18.6.2), no gene assigned.
- tRNA uridine + C15812 + ATP <-> tRNA containing s2U + C15811 + PPi + AMP in the cytosol. [enzyme]-S-sulfanylcysteine:tRNA-uridine sulfurtransferase(ATP-hydrolysing) (EC 2.8.1.4), encoded by rxy:Rxyl_1354 or rim:ROI_10170.
- 2-Inosose -> D-2,3-Diketo 4-deoxy-epi-inositol + H2O in the cytosol. R05659, encoded by shv:AAT16_11390.
- 5beta-Cholestane-3alpha,7alpha,26-triol + NAD <-> NADH + H+ + 3alpha,7alpha-Dihydroxy-5beta-cholestan-26-al in the cytosol. rxn03282 (EC 1.1.1.1), encoded by llw:kw2_1503 or bfr:BF1290 or rrs:RoseRS_3921 or fsu:Fisuc_1458.
- 3alpha,7alpha-Dihydroxy-5beta-cholestan-26-al + H2O + NAD <-> 3alpha,7alpha-Dihydroxy-5beta-cholestanate + NADH + 2 H+ in the cytosol. 3alpha,7alpha-Dihydroxy-5beta-cholestan-26-al:NAD+ oxidoreductase (EC 1.2.1.3), encoded by blau:DQQ01_10875.
- N-Acetyl-D-hexosamine + ATP <-> 2-acetamido-2-deoxy-1-O-phosphonato-alpha-D-glucopyranose + ADP + H+ in the cytosol. ATP:N-acetyl-D-hexosamine 1-phosphotransferase (EC 2.7.1.162), encoded by bbf:BBB_0978.
- N-Acetyl-beta-D-glucosamine + 2-acetamido-2-deoxy-1-O-phosphonato-alpha-D-glucopyranose -> Chitobiose + Phosphate in the cytosol. N,N'-diacetylchitobiose:phosphate N-acetyl-D-glucosaminyltransferase (EC 2.4.1.280), encoded by ckn:Calkro_2175 or rho:RHOM_11550.
- ATP + N-Acetyl-beta-D-glucosamine <-> ADP + H+ + 2-acetamido-2-deoxy-1-O-phosphonato-alpha-D-glucopyranose in the cytosol. ATP:N-acetyl-D-glucosamine 1-phosphotransferase (EC 2.7.1.162), encoded by ngg:RG540_CH40680 or mro:MROS_1678.
- NADP + 6-O-phosphonato-alpha-D-glucopyranose <-> NADPH + H+ + 6-phospho-D-glucono-1-5-lactone in the cytosol. Glucose 6-Phosphate Dehydrogenase (G6P-A) (EC 1.1.1.49), encoded by lacy:A4V08_13995.
- H2O2 + Methanol -> 2 H2O + Formaldehyde in the cytosol. Methanol Hydrogen Peroxide Oxidoreductase (EC 1.11.1.21, 1.11.1.6, 1.11.1.7), encoded by bpro:PMF13cell1_04849.
- Citrate <-> Isocitrate in the cytosol. Aconitate Hydratase, Glyoxysome (EC 4.2.1.3), encoded by ehl:EHLA_2299.
- 1,3-Bisphospho-D-glycerate + H2O -> Phosphate + H+ + 3-Phosphoglycerate in the cytosol. Acylphosphatase (EC 3.6.1.7), encoded by crn:CAR_c06720 or rum:CK1_15480.
- H2O + 2 NAD + L-Histidinol <-> 2 NADH + 3 H+ + L-Histidine in the cytosol. Histidinol dehydrogenase (EC 1.1.1.23), encoded by ere:EUBREC_1687.
- 2 Cytochrome c3+ + AMP + Selenite <-> 2 Cytochrome c2+ + Adenylylselenate in the cytosol. AMP,sulfite:(acceptor) oxidoreductase (EC 1.8.99.2), encoded by dma:DMR_29670 or rob:CK5_24520 or ddl:Desdi_1497.
- Adenylylselenate + ATP <-> 3'-Phosphoadenylylselenate + ADP + H+ in the cytosol. ATP:adenylylsulfate 3'-phosphotransferase (EC 2.7.1.25), encoded by brq:CIT40_27720 or bic:LMTR13_03575 or xau:Xaut_1400 or ctyk:CTK_C12920 or star:G3545_22785 or brk:CWS35_01960 or rpe:RPE_1761.
- Cobalt-precorrin 6B + 2 S-Adenosyl-L-methionine <-> Cobalt-precorrin 8 + CO2 + 2 S-Adenosyl-homocysteine + H+ in the cytosol. precorrin-6Y C5,15-methyltransferase (decarboxylating) (EC 2.1.1.132), encoded by mbn:Mboo_1230.
- Diphthine + ATP + NH3 <-> Diphthamide + ADP + Phosphate + H+ in the cytosol. Diphthine:ammonia ligase (ADP-forming) (EC 6.3.1.14, 6.3.2.22), encoded by carg:RSJ17_17660.
- cellobiose 6-phoshate + H2O <-> beta-D-Glucose + beta-D-Glucose 6-phosphate in the cytosol. 6-Phospho-Beta-D-Glucosyl-(1->4)-D-Glucose 6-Phosphoglucohydrolase (EC 3.2.1.86), encoded by acac:EYQ97_00680.
- UDP-glucose + beta-D-Glucose 6-phosphate <-> UDP + Trehalose 6-phosphate in the cytosol. Udp-Glucose:D-Glucose-6-Phosphate 1-Alpha-D-Glucosyltransferase (EC 2.4.1.15), no gene assigned.
- H2O + L-methylmalonyl-CoA -> CoA + H+ + Methylmalonate in the cytosol. rxn02425, encoded by spot:G6548_17045.
- NADPH + 5 H+ + Geranylgeranyl diphosphate <-> NADP + Phytyl diphosphate in the cytosol. Geranylgeranyl Reductase, encoded by dhd:Dhaf_4237.
- Vitamin K + NADH + H+ <-> Reduced Vitamin K + NAD in the cytosol. NADH:(quinone-acceptor) oxidoreductase (EC 1.6.5.2), encoded by das:Daes_0512 or dat:HRM2_16600.
- Monocarboxylic acid amide + H2O <-> NH3 + Carboxylic acid in the cytosol. Monocarboxylic acid amide amidohydrolase (EC 3.5.1.4), encoded by lagg:B0E33_10030 or byl:A4V09_07510 or vei:Veis_0353 or ful:C4N20_07140.
- 2-Glyceride + H2O <-> Carboxylic acid + H+ + Glycerol in the cytosol. 2-Acylglycerol Acylhydrolase (EC 3.1.1.23), encoded by als:DJ013_04400.
- 2 Phosphatidylglycerol dioctadecanoyl <-> cardiolipin tetraoctadecanoyl + Glycerol in the cytosol. cardiolipin synthase (periplasmic, n-C18:0), no gene assigned.
- cardiolipin tetraoctadecanoyl + H2O <-> 1,2-dioctadecanoyl-sn-glycerol 3-phosphate + Phosphatidylglycerol dioctadecanoyl in the cytosol. cardiolipin hydrolase (periplasm, n-C18:0), no gene assigned.
- 1,2-dioctadecanoyl-sn-glycerol 3-phosphate + H2O <-> 1-octadecanoyl-sn-glycerol 3-phosphate + 2 H+ + ocdca in the cytosol. Phospholipase A2 (phosphatidate, n-C18:0) (periplasm) (EC 3.1.1.4), no gene assigned.
- H2O + 1-octadecanoyl-sn-glycerol 3-phosphate <-> H+ + Glycerol-3-phosphate + ocdca in the cytosol. Lysophospholipase L1 (2-acylglycerophosphotidate, n-C18:0) (periplasm) (EC 3.1.1.5), no gene assigned.
- CDP-1,2-dihexadecanoylglycerol + Glycerol-3-phosphate <-> Phosphatidylglycerophosphate dihexadecanoyl + CMP in the cytosol. Phosphatidylglycerol synthase (n-C16:0) (EC 2.7.8.5), no gene assigned.
- 0.005 Phosphatidylglycerophosphate ditetradecanoyl + 0.005 Phosphatidylglycerophosphate dihexadecanoyl + 0.005 Phosphatidylglycerol dioctadecanoyl + 0.005 Diglucosyl-1,2 dipalmitoylglycerol + 0.005 Diglucosyl-1,2 dimyristoylglycerol + 0.005 Monoglucosyl-1,2 dipalmitoylglycerol + 0.005 Monoglucosyl-1,2 dimyristoylglycerol -> Lipid in the cytosol. Lipid composition, no gene assigned.
- 2-tetradecanoyl-sn-glycerol 3-phosphate + H2O <-> Myristic acid + 2 H+ + Glycerol-3-phosphate in the cytosol. Lysophospholipase L2 (2-acylglycerophosphotidate, n-C14:0) (EC 3.1.1.5), no gene assigned.
- Glycerol-3-phosphate + CDP-1,2-ditetradecanoylglycerol <-> Phosphatidylglycerophosphate ditetradecanoyl + CMP in the cytosol. Phosphatidylglycerol synthase (n-C14:0) (EC 2.7.8.5), no gene assigned.
- H2O + 2-hexadecanoyl-sn-glycerol 3-phosphate <-> 2 H+ + Glycerol-3-phosphate + Palmitate in the cytosol. Lysophospholipase L2 (2-acylglycerophosphotidate, n-C16:0) (EC 3.1.1.5), no gene assigned.
- H2O + 1,2-dihexadecanoyl-sn-glycerol 3-phosphate <-> 2-hexadecanoyl-sn-glycerol 3-phosphate + H+ + Palmitate in the cytosol. Phospholipase A1 (phosphatidate, n-C16:0) (periplasm) (EC 3.1.1.32), no gene assigned.
- H2O + 1,2-ditetradecanoyl-sn-glycerol 3-phosphate <-> H+ + Myristic acid + 2-tetradecanoyl-sn-glycerol 3-phosphate in the cytosol. Phospholipase A1 (phosphatidate, n-C14:0) (periplasm) (EC 3.1.1.32), no gene assigned.
- H2O + ATP + Selenomethionine <-> Se-Adenosylselenomethionine + Phosphate + PPi + H+ in the cytosol. Atp:L-Selenomethione S-Adenosyltransferase (EC 2.5.1.6), encoded by bpro:PMF13cell1_01371.
- L-2-Amino-4-(hydroxymethylphosphinyl)butanoate + Acetyl-CoA <-> N-Acetylphinothricin + CoA + H+ in the cytosol. acetyl-CoA:phosphinothricin N-acetyltransferase (EC 2.3.1.183), encoded by sxi:SXIM_43020.
- NADH + H+ + Oxidized glutathione <-> NAD + 2 GSH in the cytosol. glutathione-disulfide reductase (EC 1.8.1.7), encoded by llm:llmg_2331.
- Dinucleotide + H2O <-> 2 Mononucleotide + 2 H+ in the cytosol. Dinucleotide nucleotidohydrolase (EC 3.6.1.9), encoded by nah:F5544_28270.
- 2-amino-2-deoxyisochorismic acid + FMN -> 2-Amino-3-[(1-carboxyethenyl)oxy]benzoate + H+ + FMNH2 in the cytosol. (2S)-2-amino-4-deoxychorismate:FMN oxidoreductase (EC 1.3.99.24), encoded by sgb:WQO_33810.
- 0.5 CTP + 0.5 UTP + 2 ATP + 0.5 GTP + H2O -> RNA transcription + 2 ADP + 2 Phosphate + PPi in the cytosol. RNA transcription, no gene assigned.
- H2O + 7 ATP + 14 NADPH + 8 Acetyl-CoA + 6 H+ -> 14 NADP + 7 ADP + 7 Phosphate + 8 CoA + Palmitate in the cytosol. FA_Synth, no gene assigned.
- CDP-1,2-ditetradecanoylglycerol + H2O <-> 1,2-ditetradecanoyl-sn-glycerol 3-phosphate + CMP + H+ in the cytosol. CDP-Diacylglycerol pyrophostatase (n-C14:0) (EC 3.6.1.26), no gene assigned.
- ATP + 1,2-Diacyl-sn-glycerol ditetradecanoyl <-> ADP + 1,2-ditetradecanoyl-sn-glycerol 3-phosphate in the cytosol. diacylglycerol kinase (n-C14:0) (EC 2.7.1.107), no gene assigned.
- 8 NADH + PPi + AMP + 9 Acetyl-CoA + 9 H+ + 8 FADH2 -> ocdca + 8 H2O + ATP + 8 NAD + 9 CoA + 8 FAD in the cytosol. Fatty acid oxidation (octadecanoate), no gene assigned.
- 1,2-Diacyl-sn-glycerol dihexadecanoyl + ATP <-> 1,2-dihexadecanoyl-sn-glycerol 3-phosphate + ADP in the cytosol. diacylglycerol kinase (n-C16:0) (EC 2.7.1.107), no gene assigned.
- CTP + 1,2-dihexadecanoyl-sn-glycerol 3-phosphate <-> PPi + H+ + CDP-1,2-dihexadecanoylglycerol in the cytosol. CDP-diacylglycerol synthetase (n-C16:0) (EC 2.7.7.41), no gene assigned.
- UDP-glucose + 1,2-Diacyl-sn-glycerol dihexadecanoyl <-> UDP + Monoglucosyl-1,2 dipalmitoylglycerol in the cytosol. palmitoyl-UDP-glucosyltransferase (monoglucosyl), no gene assigned.
- Monoglucosyl-1,2 dipalmitoylglycerol + UDP-glucose <-> Diglucosyl-1,2 dipalmitoylglycerol + UDP in the cytosol. palmitoyl-UDP-glucosyltransferase (diglucosyl), no gene assigned.
- 1,2-Diacyl-sn-glycerol ditetradecanoyl + UDP-glucose <-> UDP + Monoglucosyl-1,2 dimyristoylglycerol in the cytosol. myristoyl-UDP-glucosyltransferase (monoglucosyl), no gene assigned.
- Monoglucosyl-1,2 dimyristoylglycerol + UDP-glucose <-> Diglucosyl-1,2 dimyristoylglycerol + UDP in the cytosol. myristoyl-UDP-glucosyltransferase (diglucosyl), no gene assigned.
- dATP + 0.5 dCTP + TTP + 0.5 dGTP + 4 ATP + H2O -> DNA replication + 4 ADP + 4 Phosphate + PPi in the cytosol. DNA replication, no gene assigned.
- 6 NADH + PPi + AMP + 7 Acetyl-CoA + 7 H+ + 6 FADH2 -> 6 H2O + ATP + 6 NAD + 7 CoA + 6 FAD + Myristic acid in the cytosol. Fatty acid oxidation (tetradecanoate), no gene assigned.
- L-Glutamine + Chorismate -> Pyruvate + L-Glutamate + H+ + ABEE in the cytosol. para-aminobenzoate synthetase component II, no gene assigned.
- 8 ATP + 8 NADPH + 8 L-Glutamate -> 8 NADP + 8 PPi + 8 AMP + 8 L-Glutamate1-semialdehyde in the cytosol. Glutamyl-tRNA Reductase (EC 1.2.1.70, 6.1.1.17), no gene assigned.
- 0.005 BIOT + 0.005 PAN + 0.005 Pyridoxol + 0.005 Folate + 0.005 Nicotinamide + 0.005 ABEE + 0.005 Riboflavin + 0.005 Thiamin + 0.005 Co2+ + 0.005 Mn2+ + 0.005 Mg + 0.005 Na+ + 0.005 Ca2+ + 0.005 Fe2+ + 0.005 K+ + 0.005 Cl- + 0.005 Acetyl-CoA + 0.0005 CoA + 0.0005 FAD + 0.005 NAD + 0.005 NADH + 0.005 NADP + 0.005 NADPH + 0.005 ATP + 0.005 ADP + 0.5 Phosphate + 0.005 PPi + 0.005 GTP + 0.005 GDP -> Cofactor Pool in the cytosol. Cofactor Pool, no gene assigned.
- 3 O2 + 6 H+ + ProtoporphyrinogenIX <-> 6 H2O + Protoporphyrin in the cytosol. Protoporphyrinogen oxidase (EC 1.3.3.4), no gene assigned.
- H2O [extracellular] + ATP [cytosol] + 2 K+ [extracellular] + 3 Na+ [extracellular] <-> 2 K+ [cytosol] + ADP [cytosol] + Phosphate [cytosol] + H+ [cytosol] + 3 Na+ [cytosol]. Sodium Pump (EC 3.6.3.9, 7.2.2.l), no gene assigned.

Genes: lacy:A4V08_18425, aff:H3L97_08110, pswu:SY83_02135, cew:EKH84_20065, blau:DQQ01_15745, anr:Ana3638_24540, mas:Mahau_1075, ppsc:EHS13_21410, cthd:CDO33_10450, bpro:PMF13cell1_00623, hvo:HVO_B0343, anr:Ana3638_17035, anr:Ana3638_22800, mas:Mahau_0661, acou:A5CBH24_14100, csr:Cspa_c23210, salf:SMD44_05723, byl:A4V09_11650, deu:DBW_1276, bhu:bhn_I1616, thz:CELL2_06300, dat:HRM2_10850, gpi:GPICK_07395, hyo:NNO_1164, arc:ABLL_1602, gtl:EP073_05690, sua:Saut_0637, masw:AM586_19380, ddr:Deide_2p00540, tjr:TherJR_1765, stha:NCTC11429_05170, pdx:Psed_6431, aar:Acear_0873, nlc:EBAPG3_012010, mln:A9174_18875, dal:Dalk_2974, cthe:Chro_1602, awa:AA650_14330, mgm:Mmc1_2943, emt:CPZ25_011810, fsi:Flexsi_2012, ric:BA173_00510, dpr:Despr_0118, drm:Dred_1554, rpod:E0E05_07375, nap:C3L23_05350, deu:DBW_2914, kst:KSMBR1_1896, kal:KALB_2852, ddf:DEFDS_0225, afl:Aflv_1936, sua:Saut_1873, arb:A9P82_06070, agi:FSB73_00420, psuu:Psuf_074940, hbv:ABIV_0918, arac:E0W69_007880, gtl:EP073_00665, glu:F0M17_15450, mls:MSLAZ_1145, mtim:DIR46_02860, arp:NIES39_J01280, lrs:PX52LOC_02378, pcay:FRD00_14370, nsa:Nitsa_1620, mpy:Mpsy_3013, cpaf:C6V80_04745, gme:Gmet_0069, sob:CSE16_11705, cps:CPS_3631, gba:J421_2715, dsa:Desal_0543, hebr:AEBR_0662, caby:Cabys_1654, dap:Dacet_1843, wsu:WS0344, lsd:EMK97_18055, saga:M5M_09825, alp:LPB137_07020, sus:Acid_4616, mpli:E1742_00420, afw:Anae109_2257, mpy:Mpsy_1340, psor:RSJ16_12410, mzi:HWN40_09105, nam:NAMH_1049, clj:CLJU_c28290, bpro:PMF13cell1_03720, salq:SYNTR_2283, mrm:A7982_06421, mzi:HWN40_06070, mbak:MSBR3_0584, mbu:Mbur_2108, pdc:CDIF630_00650, chit:FW415_19480, dalk:DSCA_18480, ark:D6B99_09295, azz:DEW08_14620, gpa:GPA_18190, sde:Sde_0664, gca:Galf_1641, cck:Ccar_06880, pek:FFJ24_001360, blau:DQQ01_10875, cek:D0B88_18290, cac:CA_C2169, bhan:CGC63_04595, bpro:PMF13cell1_03439, anr:Ana3638_22670, byl:A4V09_02100, syi:SB49_03225, pfla:Pflav_048140, now:GBF35_11770, cbe:Cbei_3765, byl:A4V09_22630, bpro:PMF13cell1_02541, rch:RUM_10120, paee:R70331_11695, mfol:DXT68_14260, rix:RO1_07100, rto:RTO_24470, paeh:H70357_08165, noa:BKM31_32915, rix:RO1_24560, cbe:Cbei_3868, bpro:PMF13cell1_01365, tco:Theco_1034, psei:GCE65_08370, dtn:DTL3_1324, rix:RO1_07090, ols:Olsu_1422, bhu:bhn_I1293, apv:Apar_0977, tsc:TSC_c19250, mro:MROS_0969, pms:KNP414_06207, pmw:B2K_29645, psac:PSM36_2067, rto:RTO_24980, psn:Pedsa_3402, byl:A4V09_17690, mas:Mahau_2606, rim:ROI_09940, alus:STSP2_02529, lacy:A4V08_18290, pdh:B9T62_23350, pri:PRIO_5423, anr:Ana3638_10325, byl:A4V09_08790, pmq:PM3016_3603, loki:Lokiarch_38350, lrs:PX52LOC_03356, ppsc:EHS13_23200, cchv:BTM20_08300, ccel:CCDG5_0059, pgm:PGRAT_12305, anr:Ana3638_07945, pms:KNP414_03153, alus:STSP2_01427, hyz:AXW84_20265, tth:TT_P0220, ppol:X809_40820, hau:Haur_0821, bhu:bhn_I1564, ruk:A4V00_18180, bpb:bpr_I1658, bhu:bhn_I1563, mer:MMINT_12090, bpb:bpr_I1339, rix:RO1_40940, blau:DQQ01_01070, lys:LBYS11_15145, arf:AR1Y2_1172, cth:Cthe_0605, rgn:RGna_14430, kur:ASO14_903, mpro:BJP34_10035, aft:BBF96_05200, dmi:Desmer_1555, era:ERE_06530, tap:GZ22_02950, bhu:bhn_I1365, rst:ATY39_07855, cby:CLM_0254, lao:AOX59_14590, btn:BTF1_32901, mfun:GXM21_11215, kzo:NCTC404_02052, scp:HMPREF0833_11374, lacy:A4V08_19760, bwe:BcerKBAB4_5027, bmyo:BG05_815, apak:AP3564_11410, acel:acsn021_09310, gfe:Gferi_06965, tsh:Tsac_0599, blab:EYS05_02430, mets:DK389_00190, fpla:A4U99_02960, acac:EYQ97_10020, tsh:Tsac_1655, fpla:A4U99_02970, pbor:BSF38_00473, hni:W911_04430, saci:Sinac_5390, psu:Psesu_2996, sjp:SJA_C2-01960, badl:BADO_1639, ccb:Clocel_4279, psab:PSAB_18470, sst:SSUST3_0748, bfi:CIY_26160, rto:RTO_19030, eha:Ethha_0653, shi:Shel_17500, rub:GBA63_00540, brq:CIT40_27720, bic:LMTR13_03575, xau:Xaut_1400, ctyk:CTK_C12920, star:G3545_22785, brk:CWS35_01960, rpe:RPE_1761, ckn:Calkro_2175, rho:RHOM_11550, stea:C0679_02385, dmr:Deima_0529, dgo:DGo_CA2343, this:HZT40_01820, aym:YM304_30210, this:HZT40_01845, hhi:HAH_1939, saca:FFV09_09745, lbw:C3V36_09145, keu:S101446_02025, gxl:H845_1457, lbq:CKQ53_14005, gxy:GLX_14440, ery:CP97_09205, ksc:CD178_02739, kna:B0W47_00965, scot:HBA18_16695, pzu:PHZ_c0552, cir:C2U53_22115, rob:CK5_23610, rho:RHOM_06200, psf:PSE_3210, sro:Sros_5941, jpo:G7058_11125, rho:RHOM_02310, roo:G5S37_31785, csep:CP523_07965, eel:EUBELI_01405, abi:Aboo_0673, dalk:DSCA_39340, nth:Nther_0884, harc:HARCEL1_02940, rxy:Rxyl_1354, rim:ROI_10170, shv:AAT16_11390, llw:kw2_1503, bfr:BF1290, rrs:RoseRS_3921, fsu:Fisuc_1458, bbf:BBB_0978, lacy:A4V08_13995, phm:PSMK_10410, bpro:PMF13cell1_04849, ehl:EHLA_2299, crn:CAR_c06720, rum:CK1_15480, ere:EUBREC_1687, bprs:CK3_15580, tbe:Trebr_0504, taz:TREAZ_3199, cso:CLS_27330, gfe:Gferi_06120, pfla:Pflav_073950, dma:DMR_29670, rob:CK5_24520, ddl:Desdi_1497, mbn:Mboo_1230, carg:RSJ17_17660, acac:EYQ97_00680, ngg:RG540_CH40680, mro:MROS_1678, spot:G6548_17045, dhd:Dhaf_4237, das:Daes_0512, dat:HRM2_16600, lagg:B0E33_10030, byl:A4V09_07510, vei:Veis_0353, ful:C4N20_07140, bpro:PMF13cell1_01371, als:DJ013_04400, sxi:SXIM_43020, llm:llmg_2331, nah:F5544_28270, sgb:WQO_33810